# Metabolic pathways - Portunus trituberculatus (swimming crab) (part 4 of 10)
KEGG pathway ptru01100
Organism: Portunus trituberculatus (swimming crab) (Eukaryotes > Animals > other Arthropods > Crustaceans)
Derived from the reference map by orthology, which does not show that the pathway is active here.

Phosphatidylethanolamine (PE) biosynthesis, ethanolamine => PE (module M00092, complete in this genome):
Step 3: CDP-ethanolamine <=> Phosphatidylethanolamine. CDP-ethanolamine + 1,2-Diacyl-sn-glycerol <=> CMP + Phosphatidylethanolamine (R02057, EC 2.7.8.1). Catalysed by ethanolaminephosphotransferase: 123506111, bbc (123508627).

Glycogen biosynthesis, glucose-1P => glycogen/starch (module M00854, complete in this genome):
Step 1: D-Glucose 1-phosphate <=> UDP-glucose. Reaction R00289 (123512168, 123519868), as in step 3 of module M00549.
Step 2: UDP-glucose <=> Amylose. UDP-glucose + Amylose <=> UDP + Amylose (R00292, EC 2.4.1.11). Catalysed by glycogen synthase: GlyS (123499674); glycogenin: Gyg (123498711).
Step 3: From the substrate of step 1: D-Glucose 1-phosphate <=> ADP-glucose. Reaction R00948. No gene is listed for this step.
Step 4: ADP-glucose <=> Amylose. Reaction R02421. No gene is listed for this step.
Step 5: Amylose <=> Starch (R02110, EC 2.4.1.18). Catalysed by 1,4-alpha-glucan branching enzyme: AGBE (123505585).

Lipoic acid biosynthesis, animals and bacteria, octanoyl-ACP => dihydrolipoyl-H => dihydrolipoyl-E2 (module M00883, complete in this genome):
Step 1: Octanoyl-[acp] <=> [Glycine cleavage system H]-N6-octanoyl-L-lysine. Octanoyl-[acp] + Glycine cleavage system H <=> [Glycine cleavage system H]-N6-octanoyl-L-lysine + Acyl-carrier protein (R12428, EC 2.3.1.181). Catalysed by lipoyl(octanoyl) transferase 2: Lipt2 (123520547).
Step 2: [Glycine cleavage system H]-N6-octanoyl-L-lysine <=> Dihydrolipoylprotein. [Glycine cleavage system H]-N6-octanoyl-L-lysine + [Fe-S] cluster scaffold protein carrying a [4Fe-4S]2+ cluster + 2 S-Adenosyl-L-methionine + 2 Reduced [2Fe-2S] ferredoxin + 8 H+ <=> Dihydrolipoylprotein + [Fe-S] cluster scaffold protein + 2 Hydrogen sulfide + 4 Fe2+ + 2 L-Methionine + 2 5'-Deoxyadenosine + 2 Oxidized [2Fe-2S] ferredoxin (R12424, EC 2.8.1.8). Catalysed by lipoyl synthase: Las (123508447).
Step 3: Dihydrolipoylprotein <=> Enzyme N6-(dihydrolipoyl)lysine. Dihydrolipoylprotein + Lipoyl-carrier protein E2 <=> Glycine cleavage system H + Enzyme N6-(dihydrolipoyl)lysine (R12432, EC 2.3.1.204). Catalysed by lipoyltransferase 1: Lipt1 (123507900).

Betaine metabolism, animals, betaine => glycine (module M00974, complete in this genome):
Step 1: Betaine <=> N,N-Dimethylglycine. Betaine + L-Homocysteine <=> N,N-Dimethylglycine + L-Methionine (R02821, EC 2.1.1.5). Catalysed by betaine-homocysteine S-methyltransferase: 123504391, 123504392, 123504421, 123512443.
Step 2: N,N-Dimethylglycine <=> Sarcosine. N,N-Dimethylglycine + Tetrahydrofolate + Electron-transferring flavoprotein <=> Sarcosine + 5,10-Methylenetetrahydrofolate + Reduced electron-transferring flavoprotein (R01565, EC 1.5.8.4). Catalysed by dimethylglycine dehydrogenase: 123512442.
Step 3: Sarcosine <=> Glycine. Sarcosine + Tetrahydrofolate + Electron-transferring flavoprotein <=> Glycine + 5,10-Methylenetetrahydrofolate + Reduced electron-transferring flavoprotein (R00611, EC 1.5.8.3). Catalysed by sarcosine dehydrogenase: 123508387, Sardh (123508458).

GDP-Man biosynthesis, Man => GDP-Man (module M01015, complete in this genome):
Step 1: D-Mannose <=> D-Mannose 6-phosphate. ATP + D-Mannose <=> ADP + D-Mannose 6-phosphate (R01326, EC 2.7.1.1). Catalysed by hexokinase: 123514759, Hex-A.
Step 2: D-Mannose 6-phosphate <=> D-Mannose 1-phosphate (R01818, EC 5.4.2.8). Catalysed by phosphomannomutase: 123498019, 123505920.
Step 3: D-Mannose 1-phosphate <=> GDP-mannose. GTP + D-Mannose 1-phosphate <=> Diphosphate + GDP-mannose (R00885, EC 2.7.7.13). Catalysed by mannose-1-phosphate guanylyltransferase: Gmppb (123497996), Gmppa (123502705).

Polyamine biosynthesis, arginine => ornithine => putrescine (module M00134, complete in this genome):
Step 1: L-Arginine <=> L-Ornithine. L-Arginine + H2O <=> L-Ornithine + Urea (R00551, EC 3.5.3.1). Catalysed by arginase: 123501761.
Step 2: L-Ornithine <=> Putrescine. L-Ornithine <=> Putrescine + CO2 (R00670, EC 4.1.1.17). Catalysed by ornithine decarboxylase: 123513995.

Glutathione biosynthesis, glutamate => glutathione (module M00118, complete in this genome):
Step 1: L-Glutamate <=> gamma-L-Glutamyl-L-cysteine. ATP + L-Glutamate + L-Cysteine <=> ADP + Orthophosphate + gamma-L-Glutamyl-L-cysteine (R00894, EC 6.3.2.2). Catalysed by glutamate---cysteine ligase catalytic subunit: Gclc (123510898); glutamate---cysteine ligase regulatory subunit: Gclm (123520806).
Step 2: gamma-L-Glutamyl-L-cysteine <=> Glutathione. ATP + gamma-L-Glutamyl-L-cysteine + Glycine <=> ADP + Orthophosphate + Glutathione (R00497, EC 6.3.2.3). Catalysed by glutathione synthase: 123513211.

Sphingosine degradation (module M00100, complete in this genome):
Step 1: Sphingosine <=> Sphingosine 1-phosphate. Sphingosine + ATP <=> Sphingosine 1-phosphate + ADP (R01926, EC 2.7.1.91). Catalysed by sphingosine kinase: 123507062.
Step 2: Sphingosine 1-phosphate <=> Ethanolamine phosphate. Sphingosine 1-phosphate <=> Ethanolamine phosphate + Hexadecenal (R06516, EC 4.1.2.27). Catalysed by sphinganine-1-phosphate aldolase: 123504653, Sply (123517088).

GDP-L-Fuc biosynthesis, GDP-Man => GDP-L-Fuc (module M01016, complete in this genome):
Step 1: GDP-mannose <=> GDP-4-dehydro-6-deoxy-D-mannose. GDP-mannose <=> GDP-4-dehydro-6-deoxy-D-mannose + H2O (R00888, EC 4.2.1.47). Catalysed by GDPmannose 4,6-dehydratase: 123502463, Gmd (123507377).
Step 2: GDP-4-dehydro-6-deoxy-D-mannose <=> GDP-L-fucose. GDP-L-fucose + NADP+ <=> GDP-4-dehydro-6-deoxy-D-mannose + NADPH + H+ (R05692, EC 1.1.1.271). Catalysed by GDP-L-fucose synthase: 123502554, 123502920.

GDP-L-Fuc biosynthesis, L-Fuc => GDP-L-Fuc (module M01001, complete in this genome):
Step 1: L-Fucose <=> L-Fucose 1-phosphate. ATP + L-Fucose <=> ADP + L-Fucose 1-phosphate (R03161, EC 2.7.1.52). Catalysed by fucokinase: 123509882.
Step 2: L-Fucose 1-phosphate <=> GDP-L-fucose. GTP + L-Fucose 1-phosphate <=> Diphosphate + GDP-L-fucose (R01951, EC 2.7.7.30). Catalysed by fucose-1-phosphate guanylyltransferase: 123518258.

O-glycan biosynthesis, mannose type (core M3) (module M00872, partly present):
Step 1: Dolichyl phosphate D-mannose + [Protein]-L-serine <=> (Man)1 (Ser/Thr)1. Dolichyl phosphate D-mannose + [Protein]-L-serine <=> Dolichyl phosphate + G13027 (R07620, EC 2.4.1.109). Catalysed by dolichyl-phosphate-mannose-protein mannosyltransferase: 123502163, twisted (123504158), 123512588, rt (123513479).
Step 2: (Man)1 (Ser/Thr)1 <=> (GlcNAc)1 (Man)1 (Ser/Thr)1. UDP-N-acetyl-D-glucosamine + G13027 <=> UDP + G13087 (R11407, EC 2.4.1.312). Catalysed by protein O-mannose beta-1,4-N-acetylglucosaminyltransferase: 123506638.
Step 3: (GlcNAc)1 (Man)1 (Ser/Thr)1 <=> O-mannose core M3. G13087 + UDP-N-acetyl-D-galactosamine <=> O-mannose core M3 + UDP (R12292, EC 2.4.1.313). Catalysed by beta-1,3-N-acetylgalactosaminyltransferase 2: 123504780.
Step 4: O-mannose core M3 <=> Phospho-core M3. Reaction R12293. No gene is listed for this step.
Step 5: New starting compound: CTP + D-Ribitol 5-phosphate <=> CDP-ribitol. CTP + D-Ribitol 5-phosphate <=> Diphosphate + CDP-ribitol (R02921, EC 2.7.7.40). Catalysed by D-ribitol-5-phosphate cytidylyltransferase: 123498515.
Step 6: CDP-ribitol + Phospho-core M3 <=> (GalNAc)1 (GlcNAc)1 (Man)1 (Rib-ol)1 (P)2 (Ser/Thr)1. Phospho-core M3 + CDP-ribitol <=> G13093 + CMP (R12294, EC 2.7.8.-). Catalysed by fukutin: 123512854.
Step 7: (GalNAc)1 (GlcNAc)1 (Man)1 (Rib-ol)1 (P)2 (Ser/Thr)1 <=> (GalNAc)1 (GlcNAc)1 (Man)1 (Rib-ol)2 (P)3 (Ser/Thr)1. G13093 + CDP-ribitol <=> G13094 + CMP (R12295, EC 2.7.8.-). Catalysed by fukutin-related protein: 123512084.
Step 8: (GalNAc)1 (GlcNAc)1 (Man)1 (Rib-ol)2 (P)3 (Ser/Thr)1 <=> (GalNAc)1 (GlcNAc)1 (Man)1 (Rib-ol)2 (Xyl)1 (P)3 (Ser/Thr)1. UDP-D-xylose + G13094 <=> UDP + G13095 (R12244, EC 2.4.2.61). Catalysed by alpha-dystroglycan beta1,4-xylosyltransferase: 123514028.
Step 9: (GalNAc)1 (GlcNAc)1 (Man)1 (Rib-ol)2 (Xyl)1 (P)3 (Ser/Thr)1 <=> (GalNAc)1 (GlcA)1 (GlcNAc)1 (Man)1 (Rib-ol)2 (Xyl)1 (P)3 (Ser/Thr)1. G13095 + UDP-D-glucuronate <=> G13096 + UDP (R12296, EC 2.4.1.-). Catalysed by beta-1,4-glucuronyltransferase 1: 123506132, 123514654, 123517166.
Step 10: (GalNAc)1 (GlcA)1 (GlcNAc)1 (Man)1 (Rib-ol)2 (Xyl)1 (P)3 (Ser/Thr)1 <=> (GalNAc)1 (GlcA)1 (GlcNAc)1 (Man)1 (Rib-ol)2 (Xyl)2 (P)3 (Ser/Thr)1. G13096 + UDP-D-xylose <=> G13097 + UDP (R12297, EC 2.4.2.-). Catalysed by glycosyltransferase-like protein LARGE: 123520537.
Step 11: (GalNAc)1 (GlcA)1 (GlcNAc)1 (Man)1 (Rib-ol)2 (Xyl)2 (P)3 (Ser/Thr)1 <=> (GalNAc)1 (GlcA)2 (GlcNAc)1 (Man)1 (Rib-ol)2 (Xyl)2 (P)3 (Ser/Thr)1. G13097 + UDP-D-glucuronate <=> G13098 + UDP (R12298, EC 2.4.1.-). Catalysed by glycosyltransferase-like protein LARGE: 123520537.

GPI-anchor biosynthesis, core oligosaccharide (module M00065, partly present):
Step 1: 1-Phosphatidyl-D-myo-inositol <=> (GlcNAc)1 (Ino-P)1. UDP-N-acetyl-D-glucosamine + 1-Phosphatidyl-D-myo-inositol <=> UDP + G00143 (R05916, EC 2.4.1.198). Catalysed by phosphatidylinositol N-acetylglucosaminyltransferase subunit A: PIG-A (123498254); phosphatidylinositol N-acetylglucosaminyltransferase subunit H: 123514847; phosphatidylinositol N-acetylglucosaminyltransferase subunit C: PIG-C (123513920); phosphatidylinositol N-acetylglucosaminyltransferase subunit Q: PIG-Q (123511489).
Step 2: (GlcNAc)1 (Ino-P)1 <=> (GlcN)1 (Ino-P)1. G00143 + H2O <=> G00144 + Acetate (R05917, EC 3.5.1.89). Catalysed by N-acetylglucosaminylphosphatidylinositol deacetylase: PIG-L (123503456).
Step 3: (GlcN)1 (Ino-P)1 <=> (GlcN)1 (Ino(acyl)-P)1. G00144 + Palmitoyl-CoA <=> G00145 + CoA (R05918, EC 2.3.-.-). Catalysed by glucosaminylphosphatidylinositol acyltransferase: 123512635.
Step 4: (GlcN)1 (Ino(acyl)-P)1 <=> (GlcN)1 (Ino(acyl)-P)1 (Man)1. Dolichyl phosphate D-mannose + G00145 <=> Dolichyl phosphate + G00146 (R05919, EC 2.4.1.-). Catalysed by GPI mannosyltransferase 1 subunit M: PIG-M (123515220); GPI mannosyltransferase 1 subunit X: 123502914.
Step 5: (GlcN)1 (Ino(acyl)-P)1 (Man)1 <=> (GlcN)1 (Ino(acyl)-P)1 (Man)2. G00146 + Dolichyl phosphate D-mannose <=> G13128 + Dolichyl phosphate (R12350, EC 2.4.1.-). Catalysed by GPI mannosyltransferase 2: PIG-V (123502272).
Step 6: (GlcN)1 (Ino(acyl)-P)1 (Man)2 <=> (GlcN)1 (Ino(acyl)-P)1 (Man)2 (EtN)1 (P)1. G13128 + Phosphatidylethanolamine <=> G00148 + 1,2-Diacyl-sn-glycerol (R12351, EC 2.7.-.-). Catalysed by GPI ethanolamine phosphate transferase 1: PIG-N (123505154).
Step 7: (GlcN)1 (Ino(acyl)-P)1 (Man)2 (EtN)1 (P)1 <=> (GlcN)1 (Ino(acyl)-P)1 (Man)3 (EtN)1 (P)1. Dolichyl phosphate D-mannose + G00148 <=> Dolichyl phosphate + G00149 (R05922, EC 2.4.1.-). Catalysed by GPI mannosyltransferase 3: PIG-B (123510441).
Step 8: (GlcN)1 (Ino(acyl)-P)1 (Man)3 (EtN)1 (P)1 <=> (GlcN)1 (Ino(acyl)-P)1 (Man)3 (EtN)2 (P)2. Phosphatidylethanolamine + G00149 <=> 1,2-Diacyl-sn-glycerol + G13044 (R08107, EC 2.7.-.-). Catalysed by GPI ethanolamine phosphate transferase 2/3 subunit F: PIG-F (123518633); GPI ethanolamine phosphate transferase 3 subunit O: PIG-O (123510371).
Step 9: (GlcN)1 (Ino(acyl)-P)1 (Man)3 (EtN)2 (P)2 <=> (GlcN)1 (Ino(acyl)-P)1 (Man)3 (EtN)3 (P)3. Phosphatidylethanolamine + G13044 <=> 1,2-Diacyl-sn-glycerol + G13152 (R12702, EC 2.7.-.-). Catalysed by GPI ethanolamine phosphate transferase 2/3 subunit F: PIG-F; ethanolamine phosphate transferase 2 subunit G: PIG-G (123519466).

Photorespiration (module M00532, partly present):
Step 1: D-Ribulose 1,5-bisphosphate <=> 2-Phosphoglycolate + 3-Phospho-D-glycerate. Reaction R03140. No gene is listed for this step.
Step 2: 2-Phosphoglycolate <=> Glycolate. 2-Phosphoglycolate + H2O <=> Glycolate + Orthophosphate (R01334, EC 3.1.3.18). Catalysed by phosphoglycolate phosphatase: 123498446, 123515830.
Step 3: Glycolate + Oxygen <=> Glyoxylate + Hydrogen peroxide (R00475, EC 1.1.3.15). Catalysed by (S)-2-hydroxy-acid oxidase: 123511142, 123511143.
Step 4: Hydrogen peroxide => Oxygen. 2 Hydrogen peroxide <=> Oxygen + 2 H2O (R00009, EC 1.11.1.6). Catalysed by catalase: 123505620.
Step 5: From the product of step 3: Glyoxylate + L-Glutamate <=> 2-Oxoglutarate + Glycine. Glycine + 2-Oxoglutarate <=> Glyoxylate + L-Glutamate (R00372, EC 2.6.1.44). Catalysed by alanine-glyoxylate transaminase / (R)-3-amino-2-methylpropionate-pyruvate transaminase: 123507864; alanine-glyoxylate transaminase / serine-glyoxylate transaminase / serine-pyruvate transaminase: 123504909, 123505118.
Alternative to step 5: Glyoxylate <=> Glycine. L-Alanine + Glyoxylate <=> Pyruvate + Glycine (R00369, EC 2.6.1.44). Catalysed by alanine-glyoxylate transaminase / (R)-3-amino-2-methylpropionate-pyruvate transaminase: 123507864; alanine-glyoxylate transaminase / serine-glyoxylate transaminase / serine-pyruvate transaminase: 123504909, 123505118.
Step 6: Glycine <=> L-Serine. Reaction R00945 (123509152, 123520228), as in step 1 of module M00141.
Step 7: L-Serine + Glyoxylate <=> Hydroxypyruvate + Glycine (R00588, EC 2.6.1.45). Catalysed by alanine-glyoxylate transaminase / serine-glyoxylate transaminase / serine-pyruvate transaminase: 123504909, 123505118.
Step 8: Hydroxypyruvate <=> D-Glycerate. D-Glycerate + NAD+ <=> Hydroxypyruvate + NADH + H+ (R01388, EC 1.1.1.81). Catalysed by glyoxylate/hydroxypyruvate reductase: 123509885. Alternatively: D-Glycerate + NADP+ <=> Hydroxypyruvate + NADPH + H+ (R01392, EC 1.1.1.79, 1.1.1.81). Catalysed by glyoxylate/hydroxypyruvate reductase: 123509885.
Step 9: D-Glycerate <=> 3-Phospho-D-glycerate. Reaction R01514. No gene is listed for this step.
Step 10: From the product of step 7: Glycine <=> Ammonia. Reaction R01221 (123510270, 123504588, 123518392, ppl), as in step 4 of module M00621.

Tetrahydrofolate biosynthesis, GTP => THF (module M00126, partly present):
Step 1: GTP <=> Formamidopyrimidine nucleoside triphosphate. Reaction R00428 (Pu), as in step 1 of module M00842.
Step 2: Formamidopyrimidine nucleoside triphosphate <=> 2,5-Diaminopyrimidine nucleoside triphosphate. Reaction R05046 (Pu), as in step 2 of module M00842.
Step 3: 2,5-Diaminopyrimidine nucleoside triphosphate <=> 2,5-Diamino-6-(5'-triphosphoryl-3',4'-trihydroxy-2'-oxopentyl)-amino-4-oxopyrimidine. Reaction R05048 (Pu), as in step 3 of module M00842.
Step 4: 2,5-Diamino-6-(5'-triphosphoryl-3',4'-trihydroxy-2'-oxopentyl)-amino-4-oxopyrimidine <=> 7,8-Dihydroneopterin 3'-triphosphate. Reaction R04639 (Pu), as in step 4 of module M00842.
Step 5: 7,8-Dihydroneopterin 3'-triphosphate <=> Dihydroneopterin phosphate. Reaction R04638. No gene is listed for this step.
Step 6: Dihydroneopterin phosphate <=> 7,8-Dihydroneopterin. Reaction R04621. No gene is listed for this step.
Alternative to steps 5-6: 7,8-Dihydroneopterin 3'-triphosphate <=> 7,8-Dihydroneopterin. 7,8-Dihydroneopterin 3'-triphosphate + 3 H2O <=> 7,8-Dihydroneopterin + 3 Orthophosphate (R04620, EC 3.1.3.1). Catalysed by alkaline phosphatase: 123499396, 123500377, 123504822, 123513210, 123513696, 123519589, 123520809.
Step 7: 7,8-Dihydroneopterin <=> 6-(Hydroxymethyl)-7,8-dihydropterin. Reaction R03504. No gene is listed for this step.
Step 8: 6-(Hydroxymethyl)-7,8-dihydropterin <=> 6-Hydroxymethyl-7,8-dihydropterin diphosphate. Reaction R03503. No gene is listed for this step.
Step 9: From the product of step 7: 6-(Hydroxymethyl)-7,8-dihydropterin <=> Dihydropteroate. Reaction R03066. No gene is listed for this step.
Step 10: From the product of step 8: 6-Hydroxymethyl-7,8-dihydropterin diphosphate <=> Dihydropteroate. Reaction R03067. No gene is listed for this step.
Step 11: Dihydropteroate <=> Dihydrofolate. ATP + Dihydropteroate + L-Glutamate <=> ADP + Orthophosphate + Dihydrofolate (R02237, EC 6.3.2.17). Catalysed by folylpolyglutamate synthase: 123507637.
Step 12: Dihydrofolate <=> Tetrahydrofolate. Tetrahydrofolate + NAD+ <=> Dihydrofolate + NADH + H+ (R00936, EC 1.5.1.3). Catalysed by dihydrofolate reductase: Dhfr (123519881). Alternatively: Tetrahydrofolate + NADP+ <=> Dihydrofolate + NADPH + H+ (R00939, EC 1.5.1.3). Catalysed by dihydrofolate reductase: Dhfr.

De novo purine biosynthesis, PRPP + glutamine => IMP (module M00048, partly present):
Step 1: 5-Phospho-alpha-D-ribose 1-diphosphate + L-Glutamine <=> 5-Phosphoribosylamine. 5-Phosphoribosylamine + Diphosphate + L-Glutamate <=> L-Glutamine + 5-Phospho-alpha-D-ribose 1-diphosphate + H2O (R01072, EC 2.4.2.14). Catalysed by amidophosphoribosyltransferase: 123498812.
Step 2: 5-Phosphoribosylamine <=> 5'-Phosphoribosylglycinamide. ATP + 5-Phosphoribosylamine + Glycine <=> ADP + Orthophosphate + 5'-Phosphoribosylglycinamide (R04144, EC 6.3.4.13). Catalysed by phosphoribosylamine--glycine ligase / phosphoribosylglycinamide formyltransferase / phosphoribosylformylglycinamidine cyclo-ligase: Gart (123512648).
Step 3: 5'-Phosphoribosylglycinamide <=> 5'-Phosphoribosyl-N-formylglycinamide. 10-Formyltetrahydrofolate + 5'-Phosphoribosylglycinamide <=> Tetrahydrofolate + 5'-Phosphoribosyl-N-formylglycinamide (R04325, EC 2.1.2.2). Catalysed by phosphoribosylamine--glycine ligase / phosphoribosylglycinamide formyltransferase / phosphoribosylformylglycinamidine cyclo-ligase: Gart.
Step 4: 5'-Phosphoribosyl-N-formylglycinamide <=> 2-(Formamido)-N1-(5'-phosphoribosyl)acetamidine. ATP + 5'-Phosphoribosyl-N-formylglycinamide + L-Glutamine + H2O <=> ADP + Orthophosphate + 2-(Formamido)-N1-(5'-phosphoribosyl)acetamidine + L-Glutamate (R04463, EC 6.3.5.3). Catalysed by phosphoribosylformylglycinamidine synthase: Pfas (123506033).
Step 5: 2-(Formamido)-N1-(5'-phosphoribosyl)acetamidine <=> Aminoimidazole ribotide. ATP + 2-(Formamido)-N1-(5'-phosphoribosyl)acetamidine <=> ADP + Orthophosphate + Aminoimidazole ribotide (R04208, EC 6.3.3.1). Catalysed by phosphoribosylamine--glycine ligase / phosphoribosylglycinamide formyltransferase / phosphoribosylformylglycinamidine cyclo-ligase: Gart.
Step 6: Aminoimidazole ribotide <=> 5-Carboxyamino-1-(5-phospho-D-ribosyl)imidazole. Reaction R07404. No gene is listed for this step.
Step 7: 5-Carboxyamino-1-(5-phospho-D-ribosyl)imidazole <=> 1-(5-Phospho-D-ribosyl)-5-amino-4-imidazolecarboxylate. Reaction R07405. No gene is listed for this step.
Step 8: 1-(5-Phospho-D-ribosyl)-5-amino-4-imidazolecarboxylate <=> 1-(5'-Phosphoribosyl)-5-amino-4-(N-succinocarboxamide)-imidazole. Reaction R04591. No gene is listed for this step.
Step 9: 1-(5'-Phosphoribosyl)-5-amino-4-(N-succinocarboxamide)-imidazole <=> 1-(5'-Phosphoribosyl)-5-amino-4-imidazolecarboxamide. 1-(5'-Phosphoribosyl)-5-amino-4-(N-succinocarboxamide)-imidazole <=> Fumarate + 1-(5'-Phosphoribosyl)-5-amino-4-imidazolecarboxamide (R04559, EC 4.3.2.2). Catalysed by adenylosuccinate lyase: Adsl.
Step 10: 1-(5'-Phosphoribosyl)-5-amino-4-imidazolecarboxamide <=> 1-(5'-Phosphoribosyl)-5-formamido-4-imidazolecarboxamide. 10-Formyltetrahydrofolate + 1-(5'-Phosphoribosyl)-5-amino-4-imidazolecarboxamide <=> Tetrahydrofolate + 1-(5'-Phosphoribosyl)-5-formamido-4-imidazolecarboxamide (R04560, EC 2.1.2.3). Catalysed by phosphoribosylaminoimidazolecarboxamide formyltransferase / IMP cyclohydrolase: 123513583.
Step 11: 1-(5'-Phosphoribosyl)-5-formamido-4-imidazolecarboxamide <=> IMP. IMP + H2O <=> 1-(5'-Phosphoribosyl)-5-formamido-4-imidazolecarboxamide (R01127, EC 3.5.4.10). Catalysed by phosphoribosylaminoimidazolecarboxamide formyltransferase / IMP cyclohydrolase: 123513583.

N-glycan biosynthesis, complex type (module M00075, partly present):
Step 1: (GlcNAc)3 (Man)5 (Asn)1 <=> (GlcNAc)3 (Man)3 (Asn)1. G00013 + 2 H2O <=> G00014 + 2 alpha-D-Mannose (R05984, EC 3.2.1.114). Catalysed by alpha-mannosidase II: alpha-Man-IIa (123514813).
Step 2: (GlcNAc)3 (Man)3 (Asn)1 <=> (GlcNAc)4 (Man)3 (Asn)1. UDP-N-acetyl-D-glucosamine + G00014 <=> UDP + G00015 (R05985, EC 2.4.1.143). Catalysed by alpha-1,6-mannosyl-glycoprotein beta-1,2-N-acetylglucosaminyltransferase: 123510656, 123515468.
Step 3: (GlcNAc)4 (Man)3 (Asn)1 <=> (GlcNAc)5 (Man)3 (Asn)1. UDP-N-acetyl-D-glucosamine + G00015 <=> UDP + G00019 (R05986, EC 2.4.1.144). Catalysed by beta-1,4-mannosyl-glycoprotein beta-1,4-N-acetylglucosaminyltransferase: 123507761, 123520140.
Step 4: From the product of step 2: (GlcNAc)4 (Man)3 (Asn)1 <=> (GlcNAc)5 (Man)3 (Asn)1. UDP-N-acetyl-D-glucosamine + G00015 <=> UDP + G00020 (R05987, EC 2.4.1.145). Catalysed by alpha-1,3-mannosylglycoprotein beta-1,4-N-acetylglucosaminyltransferase A/B: Mgat4a (123506194).
Step 5: (GlcNAc)5 (Man)3 (Asn)1 <=> (GlcNAc)6 (Man)3 (Asn)1. Reaction R05991. No gene is listed for this step.
Step 6: (GlcNAc)6 (Man)3 (Asn)1 <=> (GlcNAc)7 (Man)3 (Asn)1. UDP-N-acetyl-D-glucosamine + G00021 <=> UDP + G00022 (R05992, EC 2.4.1.201). Catalysed by alpha-1,3-mannosylglycoprotein beta-1,4-N-acetylglucosaminyltransferase C: 123512426.
Step 7: From the product of step 2: (GlcNAc)4 (Man)3 (Asn)1 <=> Core fucose. GDP-L-fucose + G00015 <=> GDP + Core fucose (R05988, EC 2.4.1.68). Catalysed by glycoprotein 6-alpha-L-fucosyltransferase: 123516985, FucT6 (123519329).
Step 8: Core fucose <=> (Gal)2 (GlcNAc)4 (LFuc)1 (Man)3 (Asn)1. 2 UDP-D-galactose + Core fucose <=> 2 UDP + G00017 (R05989, EC 2.4.1.38). Catalysed by beta-1,4-galactosyltransferase 2: 123502121; beta-1,4-galactosyltransferase 3: 123503397.
Step 9: (Gal)2 (GlcNAc)4 (LFuc)1 (Man)3 (Asn)1 <=> DS 3. Reaction R05990. No gene is listed for this step.

NAD biosynthesis, tryptophan => quinolinate => NAD (module M00912, partly present):
Step 1: L-Tryptophan <=> L-Formylkynurenine. L-Tryptophan + Oxygen <=> L-Formylkynurenine (R00678, EC 1.13.11.11). Catalysed by tryptophan 2,3-dioxygenase: vermilion (123512583).
Step 2: L-Formylkynurenine <=> L-Kynurenine. L-Formylkynurenine + H2O <=> Formate + L-Kynurenine (R01959, EC 3.5.1.9). Catalysed by arylformamidase: 123509269.
Step 3: L-Kynurenine <=> 3-Hydroxy-L-kynurenine. L-Kynurenine + Oxygen + NADPH + H+ <=> 3-Hydroxy-L-kynurenine + NADP+ + H2O (R01960, EC 1.14.13.9). Catalysed by kynurenine 3-monooxygenase: cn (123502066).
Step 4: 3-Hydroxy-L-kynurenine <=> 3-Hydroxyanthranilate. 3-Hydroxy-L-kynurenine + H2O <=> 3-Hydroxyanthranilate + L-Alanine (R02668, EC 3.7.1.3). Catalysed by kynureninase: 123511571.
Step 5: 3-Hydroxyanthranilate <=> 2-Amino-3-carboxymuconate semialdehyde. 3-Hydroxyanthranilate + Oxygen <=> 2-Amino-3-carboxymuconate semialdehyde (R02665, EC 1.13.11.6). Catalysed by 3-hydroxyanthranilate 3,4-dioxygenase: 123517618.
Step 6: 2-Amino-3-carboxymuconate semialdehyde <=> Quinolinate. Quinolinate + H2O <=> 2-Amino-3-carboxymuconate semialdehyde (R04293). Non-enzymatic.
Step 7: Quinolinate <=> Nicotinate D-ribonucleotide. Reaction R03348. No gene is listed for this step.
Step 8: Nicotinate D-ribonucleotide <=> Deamino-NAD+. ATP + Nicotinate D-ribonucleotide <=> Diphosphate + Deamino-NAD+ (R03005, EC 2.7.7.1, 2.7.7.18). Catalysed by nicotinamide mononucleotide adenylyltransferase: Nmnat (123504341).
Step 9: Deamino-NAD+ <=> NAD+. ATP + Deamino-NAD+ + L-Glutamine + H2O <=> AMP + Diphosphate + NAD+ + L-Glutamate (R00257, EC 6.3.5.1). Catalysed by NAD+ synthase (glutamine-hydrolysing): Nadsyn (123514094).

De novo pyrimidine biosynthesis, glutamine (+ PRPP) => UMP (module M00051, partly present):
Step 1: L-Glutamine <=> Carbamoyl phosphate. 2 ATP + L-Glutamine + HCO3- + H2O <=> 2 ADP + Orthophosphate + L-Glutamate + Carbamoyl phosphate (R00575, EC 6.3.5.5). Catalysed by carbamoyl-phosphate synthase / aspartate carbamoyltransferase / dihydroorotase: rudimentary (123502568).
Step 2: Carbamoyl phosphate <=> N-Carbamoyl-L-aspartate. Carbamoyl phosphate + L-Aspartate <=> Orthophosphate + N-Carbamoyl-L-aspartate (R01397, EC 2.1.3.2). Catalysed by carbamoyl-phosphate synthase / aspartate carbamoyltransferase / dihydroorotase: rudimentary.
Step 3: N-Carbamoyl-L-aspartate <=> (S)-Dihydroorotate. (S)-Dihydroorotate + H2O <=> N-Carbamoyl-L-aspartate (R01993, EC 3.5.2.3). Catalysed by carbamoyl-phosphate synthase / aspartate carbamoyltransferase / dihydroorotase: rudimentary.
Step 4: (S)-Dihydroorotate <=> Orotate. (S)-Dihydroorotate + Quinone <=> Orotate + Hydroquinone (R01868, EC 1.3.5.2). Catalysed by dihydroorotate dehydrogenase: Dhod (123518888), 123518935.
Step 5: Orotate + 5-Phospho-alpha-D-ribose 1-diphosphate <=> Orotidine 5'-phosphate. Orotidine 5'-phosphate + Diphosphate <=> Orotate + 5-Phospho-alpha-D-ribose 1-diphosphate (R01870, EC 2.4.2.10). Catalysed by uridine monophosphate synthetase: r-l (123509349).
Step 6: Orotidine 5'-phosphate <=> UMP. Orotidine 5'-phosphate <=> UMP + CO2 (R00965, EC 4.1.1.23). Catalysed by uridine monophosphate synthetase: r-l.

Malonate semialdehyde pathway, propanoyl-CoA => acetyl-CoA (module M00013, partly present):
Step 1: Propanoyl-CoA <=> Propenoyl-CoA. Electron-transferring flavoprotein + Propanoyl-CoA <=> Reduced electron-transferring flavoprotein + Propenoyl-CoA (R04432, EC 1.3.8.1). Catalysed by butyryl-CoA dehydrogenase: Arc42. Alternatively: Propanoyl-CoA + Oxygen <=> Propenoyl-CoA + Hydrogen peroxide (R12356, EC 1.3.3.6). Catalysed by acyl-CoA oxidase: Acox3, 123512291, ACOX1, 123513167.
Step 2: Propenoyl-CoA <=> 3-Hydroxypropionyl-CoA. 3-Hydroxypropionyl-CoA <=> Propenoyl-CoA + H2O (R03045, EC 4.2.1.17). Catalysed by enoyl-CoA hydratase: Echs1.
Step 3: 3-Hydroxypropionyl-CoA <=> 3-Hydroxypropanoate. 3-Hydroxypropanoate + CoA <=> 3-Hydroxypropionyl-CoA + H2O (R03158, EC 3.1.2.4). Catalysed by 3-hydroxyisobutyryl-CoA hydrolase: 123509771, 123520709.
Step 4: 3-Hydroxypropanoate <=> 3-Oxopropanoate. Reaction R01608. No gene is listed for this step.
Step 5: 3-Oxopropanoate <=> Acetyl-CoA. 3-Oxopropanoate + CoA + NAD+ <=> Acetyl-CoA + CO2 + NADH + H+ (R00705, EC 1.2.1.18, 1.2.1.27). Catalysed by malonate-semialdehyde dehydrogenase (acetylating) / methylmalonate-semialdehyde dehydrogenase: 123506360. Alternatively: 3-Oxopropanoate + CoA + NADP+ <=> Acetyl-CoA + CO2 + NADPH + H+ (R00706, EC 1.2.1.18). Catalysed by malonate-semialdehyde dehydrogenase (acetylating) / methylmalonate-semialdehyde dehydrogenase: 123506360.

beta-Oxidation, peroxisome, tri/dihydroxycholestanoyl-CoA => choloyl/chenodeoxycholoyl-CoA (module M00862, partly present):
Step 1: (25S)-3alpha,7alpha,12alpha-Trihydroxy-5beta-cholestan-26-oyl-CoA <=> (24E)-3alpha,7alpha,12alpha-Trihydroxy-5beta-cholest-24-enoyl-CoA. Reaction R08735. No gene is listed for this step.
Step 2: (24E)-3alpha,7alpha,12alpha-Trihydroxy-5beta-cholest-24-enoyl-CoA <=> (24R,25R)-3alpha,7alpha,12alpha,24-Tetrahydroxy-5beta-cholestanoyl-CoA. (24R,25R)-3alpha,7alpha,12alpha,24-Tetrahydroxy-5beta-cholestanoyl-CoA <=> (24E)-3alpha,7alpha,12alpha-Trihydroxy-5beta-cholest-24-enoyl-CoA + H2O (R04813, EC 4.2.1.107). Catalysed by (3R)-3-hydroxyacyl-CoA dehydrogenase / 3a,7a,12a-trihydroxy-5b-cholest-24-enoyl-CoA hydratase / enoyl-CoA hydratase 2: Mfe2.
Step 3: (24R,25R)-3alpha,7alpha,12alpha,24-Tetrahydroxy-5beta-cholestanoyl-CoA <=> 3alpha,7alpha,12alpha-Trihydroxy-5beta-24-oxocholestanoyl-CoA. (24R,25R)-3alpha,7alpha,12alpha,24-Tetrahydroxy-5beta-cholestanoyl-CoA + NAD+ <=> 3alpha,7alpha,12alpha-Trihydroxy-5beta-24-oxocholestanoyl-CoA + NADH + H+ (R04812, EC 1.1.1.-). Catalysed by (3R)-3-hydroxyacyl-CoA dehydrogenase / 3a,7a,12a-trihydroxy-5b-cholest-24-enoyl-CoA hydratase / enoyl-CoA hydratase 2: Mfe2.
Step 4: 3alpha,7alpha,12alpha-Trihydroxy-5beta-24-oxocholestanoyl-CoA <=> Choloyl-CoA. Propanoyl-CoA + Choloyl-CoA <=> CoA + 3alpha,7alpha,12alpha-Trihydroxy-5beta-24-oxocholestanoyl-CoA (R03719, EC 2.3.1.176). Catalysed by sterol carrier protein 2: 123517765.
Step 5: New starting compound: (25S)-3alpha,7alpha-Dihydroxy-5beta-cholestanoyl-CoA <=> (24E)-3alpha,7alpha-Dihydroxy-5beta-cholest-24-enoyl-CoA. Reaction R08740. No gene is listed for this step.
Step 6: (24E)-3alpha,7alpha-Dihydroxy-5beta-cholest-24-enoyl-CoA <=> (24R,25R)-3alpha,7alpha,24-Trihydroxy-5beta-cholestanoyl-CoA. (24E)-3alpha,7alpha-Dihydroxy-5beta-cholest-24-enoyl-CoA + H2O <=> (24R,25R)-3alpha,7alpha,24-Trihydroxy-5beta-cholestanoyl-CoA (R04809, EC 4.2.1.107). Catalysed by (3R)-3-hydroxyacyl-CoA dehydrogenase / 3a,7a,12a-trihydroxy-5b-cholest-24-enoyl-CoA hydratase / enoyl-CoA hydratase 2: Mfe2.
Step 7: (24R,25R)-3alpha,7alpha,24-Trihydroxy-5beta-cholestanoyl-CoA <=> 3alpha,7alpha-Dihydroxy-5beta-24-oxocholestanoyl-CoA. (24R,25R)-3alpha,7alpha,24-Trihydroxy-5beta-cholestanoyl-CoA + NAD+ <=> 3alpha,7alpha-Dihydroxy-5beta-24-oxocholestanoyl-CoA + NADH + H+ (R04810, EC 1.1.1.-). Catalysed by (3R)-3-hydroxyacyl-CoA dehydrogenase / 3a,7a,12a-trihydroxy-5b-cholest-24-enoyl-CoA hydratase / enoyl-CoA hydratase 2: Mfe2.
Step 8: 3alpha,7alpha-Dihydroxy-5beta-24-oxocholestanoyl-CoA <=> Chenodeoxycholoyl-CoA. Propanoyl-CoA + Chenodeoxycholoyl-CoA <=> CoA + 3alpha,7alpha-Dihydroxy-5beta-24-oxocholestanoyl-CoA (R04811, EC 2.3.1.176). Catalysed by sterol carrier protein 2: 123517765.

Heme biosynthesis, bacteria, glutamyl-tRNA => coproporphyrin III => heme (module M00926, partly present):
Step 1: L-Glutamyl-tRNA(Glu) <=> (S)-4-Amino-5-oxopentanoate. Reaction R04109. No gene is listed for this step.
Step 2: (S)-4-Amino-5-oxopentanoate <=> 5-Aminolevulinate. Reaction R02272. No gene is listed for this step.
Step 3: 5-Aminolevulinate <=> Porphobilinogen. Reaction R00036 (123499353), as in step 2 of module M00868.
Step 4: Porphobilinogen <=> Hydroxymethylbilane. Reaction R00084 (l(3)02640), as in step 3 of module M00868.
Step 5: Hydroxymethylbilane <=> Uroporphyrinogen III. Reaction R03165 (123515922), as in step 4 of module M00868.
Step 6: Uroporphyrinogen III <=> Coproporphyrinogen III. Reaction R03197 (Urod), as in step 5 of module M00868.
Step 7: Coproporphyrinogen III <=> Coproporphyrin III. Coproporphyrinogen III + 3 Oxygen <=> Coproporphyrin III + 3 Hydrogen peroxide (R04178, EC 1.3.3.15). Catalysed by protoporphyrinogen/coproporphyrinogen III oxidase: Ppox.
Step 8: Coproporphyrin III <=> Fe-coproporphyrin III. Fe-coproporphyrin III + 2 H+ <=> Coproporphyrin III + Fe2+ (R11329, EC 4.99.1.9). Catalysed by protoporphyrin/coproporphyrin ferrochelatase: FeCH.
Step 9: Fe-coproporphyrin III <=> Heme. Reaction R11522. No gene is listed for this step.

Juvenile hormone biosynthesis, insects, farnesyl-PP => juvenile hormone III (module M01047, partly present):
Step 1: trans,trans-Farnesyl diphosphate <=> (2E,6E)-Farnesol. Reaction R08144. No gene is listed for this step.
Step 2: (2E,6E)-Farnesol <=> 2-trans,6-trans-Farnesal. Reaction R03264. No gene is listed for this step.
Step 3: 2-trans,6-trans-Farnesal <=> Farnesoic acid. 2-trans,6-trans-Farnesal + NAD+ + H2O <=> Farnesoic acid + NADH + H+ (R08146, EC 1.2.1.3). Catalysed by aldehyde dehydrogenase (NAD+): Aldh (123502888), 123511224, 123520828.
Step 4: Farnesoic acid <=> Methyl farnesoate. Farnesoic acid + S-Adenosyl-L-methionine <=> Methyl farnesoate + S-Adenosyl-L-homocysteine (R08147, EC 2.1.1.325). Catalysed by juvenile hormone-III synthase: jhamt (123498947); farsoic acid methyltransferase: 123506555.
Step 5: Methyl farnesoate <=> Juvenile hormone III. Methyl farnesoate + [Reduced NADPH---hemoprotein reductase] + Oxygen <=> Juvenile hormone III + [Oxidized NADPH---hemoprotein reductase] + H2O (R08148, EC 1.14.14.127). Catalysed by methyl farnesoate epoxidase / farnesoate epoxidase: 123510213.
Step 6: From the product of step 3: Farnesoic acid <=> Juvenile hormone III acid. Farnesoic acid + [Reduced NADPH---hemoprotein reductase] + Oxygen <=> Juvenile hormone III acid + [Oxidized NADPH---hemoprotein reductase] + H2O (R10925, EC 1.14.14.128). Catalysed by methyl farnesoate epoxidase / farnesoate epoxidase: 123510213.
Step 7: Juvenile hormone III acid <=> Juvenile hormone III. Juvenile hormone III acid + S-Adenosyl-L-methionine <=> Juvenile hormone III + S-Adenosyl-L-homocysteine (R08151, EC 2.1.1.325). Catalysed by juvenile hormone-III synthase: jhamt.

N-glycan precursor trimming (module M00073, partly present):
Step 1: (Glc)3 (GlcNAc)2 (Man)9 (Asn)1 <=> (Glc)2 (GlcNAc)2 (Man)9 (Asn)1. H2O + G00009 <=> beta-D-Glucose + G00171 (R05979, EC 3.2.1.106). Catalysed by mannosyl-oligosaccharide glucosidase: GCS1 (123507862).
